A KEGG organism pathway
Organism: Lysinibacillus sp. CD3-6 (Prokaryotes > Bacteria > Bacilli > Lysinibacillus)
Genes are placed on KEGG's reference pathway by orthology. The organism may not use every step.

Reactions
- Chloroacetaldehyde => Chloroacetic acid. Chloroacetaldehyde + NAD+ + H2O <=> Chloroacetic acid + NADH + H+ (R05286, EC 1.2.1.3). Catalysed by aldehyde dehydrogenase (NAD+): FH508_0003850, FH508_0009475.
- Chloroacetic acid => Glycolate. Chloroacetic acid + H2O <=> Glycolate + Hydrochloric acid (R05287, EC 3.8.1.2). Catalysed by 2-haloacid dehalogenase: FH508_0014085.
- trans-3-Chloro-2-propene-1-ol => trans-3-Chloroallyl aldehyde. trans-3-Chloro-2-propene-1-ol + NAD+ <=> trans-3-Chloroallyl aldehyde + NADH + H+ (R05233, EC 1.1.1.1). Catalysed by S-(hydroxymethyl)glutathione dehydrogenase / alcohol dehydrogenase: FH508_0011485, FH508_0012745; alcohol dehydrogenase, propanol-preferring: adhP (FH508_0011640); alcohol dehydrogenase: FH508_0018150.
- trans-3-Chloroallyl aldehyde => trans-3-Chloroacrylic acid. trans-3-Chloroallyl aldehyde + H2O <=> trans-3-Chloroacrylic acid + 2 H+ (R05237, EC 1.2.1.3). Catalysed by aldehyde dehydrogenase (NAD+): FH508_0003850, FH508_0009475.
- cis-3-Chloro-2-propene-1-ol => cis-3-Chloroallyl aldehyde. cis-3-Chloro-2-propene-1-ol + NAD+ <=> cis-3-Chloroallyl aldehyde + NADH + H+ (R05234, EC 1.1.1.1). Catalysed by S-(hydroxymethyl)glutathione dehydrogenase / alcohol dehydrogenase: FH508_0011485, FH508_0012745; alcohol dehydrogenase, propanol-preferring: adhP; alcohol dehydrogenase: FH508_0018150.
- cis-3-Chloroallyl aldehyde => cis-3-Chloroacrylic acid. cis-3-Chloroallyl aldehyde + H2O <=> cis-3-Chloroacrylic acid + 2 H+ (R05238, EC 1.2.1.3). Catalysed by aldehyde dehydrogenase (NAD+): FH508_0003850, FH508_0009475.

Name of this pathway: Chloroalkane and chloroalkene degradation - Lysinibacillus sp. CD3-6
KEGG pathway lyc00625
Class: Metabolism > Xenobiotics biodegradation and metabolism
